Phenylalanine, tyrosine and tryptophan biosynthesis in Mucilaginibacter auburnensis
Subsystem of 1457233.0 (lanl/friendlyNets), a genome-scale metabolic model of Mucilaginibacter auburnensis. It holds 18 reactions and 17 genes.
The model file names no subsystems; reactions are grouped by the subsystem or pathway that their identifiers have in BiGG, VMH, KEGG or MetaCyc, so a group may be only a fragment of its pathway.

1. ATP:shikimate 3-phosphotransferase (rxn01739_c0), EC 2.7.1.71
   Shikimate + ATP → 3-phosphoshikimate + ADP + H+  (cytosol)
   Genes: WP_100339450.1

2. Phosphoenolpyruvate:3-phosphoshikimate 5-O-(1-carboxyvinyl)-transferase (rxn02476_c0), EC 2.5.1.19
   Phosphoenolpyruvate + 3-phosphoshikimate ⇌ Phosphate + 5-O--1-Carboxyvinyl-3-phosphoshikimate  (cytosol)
   Genes: WP_100341659.1

3. 5-O-(1-Carboxyvinyl)-3-phosphoshikimate phosphate-lyase (chorismate-forming) (rxn01255_c0), EC 4.2.3.5
   5-O--1-Carboxyvinyl-3-phosphoshikimate → Phosphate + Chorismate  (cytosol)
   Genes: WP_100341660.1

4. Chorismate pyruvate-lyase (amino-accepting) (rxn00727_c0), EC 4.1.3.27
   Chorismate + L-Glutamine → Anthranilate + Pyruvate + L-Glutamate + H+  (cytosol)
   Genes: WP_100342598.1 and WP_100342597.1

5. N-(5-Phospho-D-ribosyl)anthranilate:pyrophosphate phosphoribosyl-transferase (rxn00791_c0), EC 2.4.2.18
   Anthranilate + PRPP → PPi + H+ + N-5-phosphoribosyl-anthranilate  (cytosol)
   Genes: WP_100340909.1

6. N-(5-Phospho-beta-D-ribosyl)anthranilate ketol-isomerase (rxn02508_c0), EC 5.3.1.24
   N-5-phosphoribosyl-anthranilate ⇌ 1-(2-carboxyphenylamino)-1-deoxyribulose 5-phosphate  (cytosol)
   Genes: WP_100340910.1

7. 1-(2-Carboxyphenylamino)-1-deoxy-D-ribulose-5-phosphate carboxy-lyase(cyclizing) (rxn02507_c0), EC 4.1.1.48
   H+ + 1-(2-carboxyphenylamino)-1-deoxyribulose 5-phosphate → H2O + CO2 + Indoleglycerol phosphate  (cytosol)
   Genes: WP_100342596.1

8. (1S,2R)-1-C-(indol-3-yl)glycerol 3-phosphate D-glyceraldehyde-3-phosphate-lyase (rxn01682_c0), EC 4.1.2.8, 4.2.1.20
   Indoleglycerol phosphate ⇌ Glyceraldehyde3-phosphate + indol  (cytosol)
   Genes: WP_100340911.1 and WP_100341352.1

9. L-serine hydro-lyase (adding indole; L-tryptophan-forming) (rxn00474_c0), EC 4.2.1.122, 4.2.1.20
   L-Serine + indol → L-Tryptophan + H2O  (cytosol)
   Genes: WP_100340911.1 and WP_100341352.1

10. Chorismate pyruvatemutase (rxn01256_c0), EC 5.4.99.5
   Chorismate → Prephenate  (cytosol)
   Genes: WP_100341657.1 or WP_100341658.1

11. Prephenate:NAD+ oxidoreductase(decarboxylating) (rxn01268_c0), EC 1.3.1.12
   Prephenate + NAD → p-hydroxyphenylpyruvate + NADH + CO2  (cytosol)
   Genes: WP_100340156.1 or WP_100341659.1

12. Prephenate:NADP+ oxidoreductase(decarboxylating) (rxn01269_c0), EC 1.3.1.13
   NADP + Prephenate → NADPH + CO2 + p-hydroxyphenylpyruvate  (cytosol)
   Genes: WP_100340156.1

13. prephenate hydro-lyase (decarboxylating; phenylpyruvate-forming) (rxn01000_c0), EC 4.2.1.51, 4.2.1.91
   H+ + Prephenate → Phenylpyruvate + H2O + CO2  (cytosol)
   Genes: WP_100341658.1 or WP_100341657.1

14. chorismate pyruvate-lyase (amino-accepting; anthranilate-forming) (rxn00726_c0), EC 4.1.3.27
   NH3 + Chorismate → H2O + Pyruvate + H+ + Anthranilate  (cytosol)
   Genes: WP_100342598.1 and WP_100342597.1

15. Shikimate:NADP+ 3-oxidoreductase (rxn01740_c0), EC 1.1.1.25, 1.1.1.282
   NADP + Shikimate ⇌ 3-Dehydroshikimate + NADPH + H+  (cytosol)
   Genes: WP_100342777.1

16. Phosphoenolpyruvate:D-erythrose-4-phosphate C-(1-carboxyvinyl)transferase (phosphate hydrolysing, 2-carboxy-2-oxoethyl-forming) (rxn01332_c0), EC 2.5.1.54, 4.1.2.15
   H2O + Phosphoenolpyruvate + D-Erythrose4-phosphate → Phosphate + DAHP  (cytosol)
   Genes: WP_100341658.1

17. 2-Dehydro-3-deoxy-D-arabino-heptonate 7-phosphate phosphate-lyase (cyclyzing) (rxn02212_c0), EC 4.2.3.4
   DAHP → 5-Dehydroquinate + Phosphate  (cytosol)
   Genes: WP_245856893.1 or WP_100339479.1

18. 3-Dehydroquinate hydro-lyase (rxn02213_c0), EC 4.2.1.10
   5-Dehydroquinate → H2O + 3-Dehydroshikimate  (cytosol)
   Genes: WP_100341546.1

Genes: WP_100340911.1, WP_100341352.1, WP_100339450.1, WP_100340156.1, WP_100341659.1, WP_245856893.1, WP_100339479.1, WP_100342598.1, WP_100342597.1, WP_100341657.1, WP_100341658.1, WP_100342777.1, WP_100341660.1, WP_100340910.1, WP_100340909.1, WP_100341546.1, WP_100342596.1